Cardiolipin Biosynthesis CL(12:0/i-14:0/i-17:0/24:0) (SMP0620739)

Organism: Rattus norvegicus
Category: Metabolite Pathway / Metabolic
Propagated by homology from SMP0193812

Description:
Cardiolipin (CL) is an important component of the inner mitochondrial membrane where it constitutes about 20% of the total lipid composition. It is essential for the optimal function of numerous enzymes that are involved in mitochondrial energy metabolism (Wikipedia). Cardiolipin biosynthesis occurs mainly in the mitochondria, but there also exists an alternative synthesis route for CDP-diacylglycerol that takes place in the endoplasmic reticulum. This second route may supplement this pathway. All membrane-localized enzymes are coloured dark green in the image. First, dihydroxyacetone phosphate (or glycerone phosphate) from glycolysis is used by the cytosolic enzyme glycerol-3-phosphate dehydrogenase [NAD(+)] to synthesize sn-glycerol 3-phosphate. Second, the mitochondrial outer membrane enzyme glycerol-3-phosphate acyltransferase esterifies an acyl-group to the sn-1 position of sn-glycerol 3-phosphate to form 1-acyl-sn-glycerol 3-phosphate (lysophosphatidic acid or LPA). Third, the enzyme 1-acyl-sn-glycerol-3-phosphate acyltransferase converts LPA into phosphatidic acid (PA or 1,2-diacyl-sn-glycerol 3-phosphate) by esterifying an acyl-group to the sn-2 position of the glycerol backbone. PA is then transferred to the inner mitochondrial membrane to continue cardiolipin synthesis. Fourth, magnesium-dependent phosphatidate cytidylyltransferase catalyzes the conversion of PA into CDP-diacylglycerol. Fifth, CDP-diacylglycerol--glycerol-3-phosphate 3-phosphatidyltransferase synthesizes phosphatidylglycerophosphate (PGP). Sixth, phosphatidylglycerophosphatase and protein-tyrosine phosphatase dephosphorylates PGP to form phosphatidylglycerol (PG). Last, cardiolipin synthase catalyzes the synthesis of cardiolipin by transferring a phosphatidyl group from a second CDP-diacylglycerol to PG. It requires a divalent metal cation cofactor.

References:
PMID 15057822, PMID 22673903, PMID 15489334, PMID 15632090